Oxidative phosphorylation in Rhodotorula toruloides NP11
Subsystem of Rhodosporidium toruloides-GEM_v1.3.0 (ranaabarghout/kinGEMs), a genome-scale metabolic model of Rhodotorula toruloides NP11. It holds 12 reactions and 23 genes.
The model file names no subsystems; reactions are grouped by the subsystem or pathway that their identifiers have in BiGG, VMH, KEGG or MetaCyc, so a group may be only a fragment of its pathway.

- acetyl-CoA + ACP1 => acetyl-ACP + coenzyme A in the mitochondrion. acetyl-CoA ACP transacylase, encoded by RHTO_01048. Included by getModelFromHomology
- ADP [mitochondrion] + 3 H+ [cytoplasm] + phosphate [mitochondrion] => ATP [mitochondrion] + 2 H+ [mitochondrion] + H2O [mitochondrion]. ATP synthase (EC 3.6.3.14), no gene assigned. Modeling reaction required for intercellular transport, gene unknown
- ATP [cytoplasm] + H2O [cytoplasm] => ADP [cytoplasm] + H+ [extracellular] + phosphate [cytoplasm]. ATPase, cytosolic (EC 3.6.1.5, 3.6.3.6), encoded by RHTO_00390. Included by getModelFromHomology
- farnesyl diphosphate + ferroheme b + H2O => diphosphate + heme o in the mitochondrion. Heme O synthase (EC 2.5.1.-), encoded by RHTO_04291. Included by getModelFromHomology
- diphosphate + H2O => H+ + 2 phosphate in the cytoplasm. inorganic diphosphatase (EC 3.6.1.1), encoded by RHTO_00177. Included by getModelFromHomology
- diphosphate + H2O => H+ + 2 phosphate in the mitochondrion. inorganic diphosphatase (EC 3.6.1.1), encoded by RHTO_00177. Included by getModelFromHomology
- succinate + ubiquinone-6 => fumarate + ubiquinol-6 in the mitochondrion. succinate dehydrogenase (ubiquinone-6) (EC 1.3.5.1), encoded by RHTO_00723 and RHTO_05714 and RHTO_00534 and RHTO_06068. Included by getModelFromHomology
- ATP [cytoplasm] + H+ [cytoplasm] + H2O [cytoplasm] => ADP [cytoplasm] + 2 H+ [Golgi] + phosphate [cytoplasm]. V-ATPase, Golgi (EC 3.1.-.-, 3.6.3.14), no gene assigned. Modeling reaction required for intercellular transport, gene unknown
- ATP [cytoplasm] + H+ [cytoplasm] + H2O [cytoplasm] => ADP [cytoplasm] + 2 H+ [vacuole] + phosphate [cytoplasm]. V-ATPase, vacuole (EC 3.1.-.-, 3.6.3.14), no gene assigned. Modeling reaction required for intercellular transport, gene unknown
- 5 H+ [mitochondrion] + NADH [mitochondrion] + ubiquinone-6 [mitochondrion] => 4 H+ [cytoplasm] + NAD [mitochondrion] + ubiquinol-6 [mitochondrion]. NADH dehydrogenase (complex I) (EC 1.6.5.3), encoded by RHTO_00906 and RHTO_00668 and RHTO_07027.
- ferrocytochrome c [mitochondrion] + 1.266 H+ [mitochondrion] + 0.25 oxygen [mitochondrion] => ferricytochrome c [mitochondrion] + 0.633 H+ [cytoplasm] + 0.5 H2O [mitochondrion]. ferrocytochrome-c:oxygen oxidoreductase (EC 1.9.3.1), encoded by COX1 and COX2 and COX3 and RHTO_00755 and RHTO_05208 and RHTO_04577 and RHTO_01605 and RHTO_03666 and RHTO_01854 and RHTO_06415 and RHTO_06298 and RHTO_04910. Identified from homology, manual curation
- 2 ferricytochrome c [mitochondrion] + 1.266 H+ [mitochondrion] + ubiquinol-6 [mitochondrion] => 2 ferrocytochrome c [mitochondrion] + 2.532 H+ [cytoplasm] + ubiquinone-6 [mitochondrion]. ubiquinol:ferricytochrome c reductase (EC 1.10.2.2), no gene assigned. Modeling reaction required for intercellular transport, gene unknown

Genes: RHTO_01048, RHTO_00390, COX1, COX2, COX3, RHTO_00755, RHTO_05208, RHTO_04577, RHTO_01605, RHTO_03666, RHTO_01854, RHTO_06415, RHTO_06298, RHTO_04910, RHTO_04291, RHTO_00177, RHTO_00723, RHTO_05714, RHTO_00534, RHTO_06068, RHTO_00906, RHTO_00668, RHTO_07027